# Cardiolipin Biosynthesis CL(20:4(5Z,8Z,11Z,14Z)/16:1(9Z)/18:4(6Z,9Z,12Z,15Z)/20:4(5Z,8Z,11Z,14Z)) (SMP0236474)

Organism: Homo sapiens
Category: Metabolite Pathway / Metabolic

## Summary
Cardiolipin (CL) is an important component of the inner mitochondrial membrane where it constitutes about 20% of the total lipid composition. It is essential for the optimal function of numerous enzymes that are involved in mitochondrial energy metabolism (Wikipedia). Cardiolipin biosynthesis occurs mainly in the mitochondria, but there also exists an alternative synthesis route for CDP-diacylglycerol that takes place in the endoplasmic reticulum. This second route may supplement this pathway. All membrane-localized enzymes are coloured dark green in the image. First, dihydroxyacetone phosphate (or glycerone phosphate) from glycolysis is used by the cytosolic enzyme glycerol-3-phosphate dehydrogenase [NAD(+)] to synthesize sn-glycerol 3-phosphate. Second, the mitochondrial outer membrane enzyme glycerol-3-phosphate acyltransferase esterifies an acyl-group to the sn-1 position of sn-glycerol 3-phosphate to form 1-acyl-sn-glycerol 3-phosphate (lysophosphatidic acid or LPA). Third, the enzyme 1-acyl-sn-glycerol-3-phosphate acyltransferase converts LPA into phosphatidic acid (PA or 1,2-diacyl-sn-glycerol 3-phosphate) by esterifying an acyl-group to the sn-2 position of the glycerol backbone. PA is then transferred to the inner mitochondrial membrane to continue cardiolipin synthesis. Fourth, magnesium-dependent phosphatidate cytidylyltransferase catalyzes the conversion of PA into CDP-diacylglycerol. Fifth, CDP-diacylglycerol--glycerol-3-phosphate 3-phosphatidyltransferase synthesizes phosphatidylglycerophosphate (PGP). Sixth, phosphatidylglycerophosphatase and protein-tyrosine phosphatase dephosphorylates PGP to form phosphatidylglycerol (PG). Last, cardiolipin synthase catalyzes the synthesis of cardiolipin by transferring a phosphatidyl group from a second CDP-diacylglycerol to PG. It requires a divalent metal cation cofactor.

## Reactions among these elements
1. Dihydroxyacetone phosphate + NADH => Glycerol 3-phosphate + NAD; enzyme: Glycerol-3-phosphate dehydrogenase [NAD(+)], cytoplasmic (GPD1)
2. Arachidonyl-CoA + Glycerol 3-phosphate => Coenzyme A + LysoPA(20:4(5Z,8Z,11Z,14Z)/0:0); enzyme: Glycerol-3-phosphate acyltransferase (GPAM)
3. LysoPA(20:4(5Z,8Z,11Z,14Z)/0:0) + Palmitoleyl-CoA => PA(20:4(5Z,8Z,11Z,14Z)/16:1(9Z)) + Coenzyme A; enzyme: 1-Acyl-sn-glycerol-3-phosphate acyltransferase epsilon (AGPAT5)
4. Cytidine triphosphate + PA(20:4(5Z,8Z,11Z,14Z)/16:1(9Z)) => Pyrophosphate + CDP-DG(20:4(5Z,8Z,11Z,14Z)/16:1(9Z)); enzyme: Phosphatidate cytidylyltransferase 2 (CDS2)
5. CDP-DG(20:4(5Z,8Z,11Z,14Z)/16:1(9Z)) + Glycerol 3-phosphate => PGP(20:4(5Z,8Z,11Z,14Z)/16:1(9Z)) + Cytidine monophosphate; enzyme: CDP-diacylglycerol--glycerol-3-phosphate 3-phosphatidyltransferase, mitochondrial (PGS1)

## Proteins
Glycerol-3-phosphate dehydrogenase [NAD(+)], cytoplasmic (GPD1, P21695); 1-Acyl-sn-glycerol-3-phosphate acyltransferase epsilon (AGPAT5, Q9NUQ2); Phosphatidate cytidylyltransferase 2 (CDS2, O95674); CDP-diacylglycerol--glycerol-3-phosphate 3-phosphatidyltransferase, mitochondrial (PGS1, Q32NB8); Phosphatidylglycerophosphatase and protein-tyrosine phosphatase 1 (PTPMT1, Q8WUK0); Cardiolipin synthase (CRLS1, Q9UJA2); Glycerol-3-phosphate acyltransferase

## Genes in the diagram
GPAM

## Metabolites
Arachidonyl-CoA; CDP-DG(20:4(5Z,8Z,11Z,14Z)/16:1(9Z)); Coenzyme A; Cytidine monophosphate; Cytidine triphosphate; Dihydroxyacetone phosphate; Glycerol 3-phosphate; Hydrogen Ion; LysoPA(20:4(5Z,8Z,11Z,14Z)/0:0); NAD; NADH; PA(20:4(5Z,8Z,11Z,14Z)/16:1(9Z)); Palmitoleyl-CoA; PG(16:0/16:0); PGP(20:4(5Z,8Z,11Z,14Z)/16:1(9Z)); Phosphate; Pyrophosphate; Water

## References
PMID 16678169, PMID 21173190, PMID 22409430, PMID 18238778, PMID 16460752, PMID 24549054, PMID 7772607, PMID 14702039, PMID 17974005